One subsystem of AGORA2 Helicobacter pylori Hp P 2b, a genome-scale metabolic model of Helicobacter pylori Hp P 2b, version 2.01: 3 reactions and 1 gene.
Reactions are grouped by the subsystem they have in other AGORA2 strains.

1. 7alpha,12alpha-dihydroxy-3-oxochol-4-enoate hydro-lyase
   7alpha,12alpha-Dihydroxy-3-oxochol-4-enoate <-> Water + 12alpha-Hydroxy-3-oxochola-4,6-dienoate  (cytoplasm)
   Genes: WP_000955654.1

2. Glycodeoxycholate hydrolysis by bile salt hydrolase (EC 3.5.1.24), periplasmatic
   Glycodeoxycholic Acid + Water -> deoxycholic acid + Glycine + proton  (periplasm)

3. Taurodeoxycholate hydrolysis by bile salt hydrolase (EC 3.5.1.24), periplasmatic
   Water + Taurodeoxycholic acid -> deoxycholic acid + Taurine  (periplasm)

Subsystem: Bile acid metabolism